Metabolic pathways - Pseudomonas ogarae SWRI108 (part 4 of 10)
KEGG pathway pza01100
Organism: Pseudomonas ogarae SWRI108 (Prokaryotes > Bacteria > other Gammaproteobacteria > Pseudomonas)
The steps and any description are KEGG's general ones. This genome's genes are matched to them by orthology.

## Pyrimidine ribonucleotide biosynthesis, UMP => UDP/UTP,CDP/CTP (module M00052, complete in this genome)
(4) CTP <=> CDP. ATP + CDP <=> ADP + CTP (R00570, EC 2.7.4.6). Catalysed by nucleoside-diphosphate kinase: ndk.

## Tyrosine degradation, tyrosine => homogentisate (module M00044, complete in this genome)
(1) L-Tyrosine <=> 3-(4-Hydroxyphenyl)pyruvate. L-Tyrosine + 2-Oxoglutarate <=> 3-(4-Hydroxyphenyl)pyruvate + L-Glutamate (R00734, EC 2.6.1.1, 2.6.1.57, 2.6.1.9). Catalysed by aspartate aminotransferase: HU749_008825; histidinol-phosphate aminotransferase: hisC; aromatic-amino-acid transaminase: HU749_020325.
(2) 3-(4-Hydroxyphenyl)pyruvate <=> Homogentisate. 3-(4-Hydroxyphenyl)pyruvate + Oxygen <=> Homogentisate + CO2 (R02521, EC 1.13.11.27). Catalysed by 4-hydroxyphenylpyruvate dioxygenase: hppD (HU749_018260).
(3) Homogentisate <=> 4-Maleylacetoacetate. Homogentisate + Oxygen <=> 4-Maleylacetoacetate (R02519, EC 1.13.11.5). Catalysed by homogentisate 1,2-dioxygenase: hmgA (HU749_024715).
(4) 4-Maleylacetoacetate <=> 4-Fumarylacetoacetate (R03181, EC 5.2.1.2). Catalysed by maleylacetoacetate isomerase: maiA (HU749_024705).
(5) 4-Fumarylacetoacetate <=> Acetoacetate + Fumarate. Acetoacetate + Fumarate <=> 4-Fumarylacetoacetate + H2O (R01364, EC 3.7.1.2). Catalysed by fumarylacetoacetase: fahA (HU749_024710).

## Histidine degradation, histidine => N-formiminoglutamate => glutamate (module M00045, complete in this genome)
(1) L-Histidine <=> Urocanate. L-Histidine <=> Urocanate + Ammonia (R01168, EC 4.3.1.3). Catalysed by histidine ammonia-lyase: hutH (HU749_002900), hutH (HU749_002905), HU749_003305.
(2) Urocanate <=> 4-Imidazolone-5-propanoate. 4-Imidazolone-5-propanoate <=> Urocanate + H2O (R02914, EC 4.2.1.49). Catalysed by urocanate hydratase: hutU (HU749_002875).
(3) 4-Imidazolone-5-propanoate <=> N-Formimino-L-glutamate. 4-Imidazolone-5-propanoate + H2O <=> N-Formimino-L-glutamate (R02288, EC 3.5.2.7). Catalysed by imidazolonepropionase: hutI (HU749_002910).
(4) N-Formimino-L-glutamate <=> N-Formyl-L-glutamate. N-Formimino-L-glutamate + H2O <=> N-Formyl-L-glutamate + Ammonia (R02286, EC 3.5.3.13). Catalysed by formimidoylglutamate deiminase: HU749_002860.
(5) N-Formyl-L-glutamate <=> L-Glutamate. N-Formyl-L-glutamate + H2O <=> Formate + L-Glutamate (R00525, EC 3.5.1.68). Catalysed by N-formylglutamate deformylase: hutG (HU749_002915).

## NAD biosynthesis, aspartate => quinolinate => NAD (module M00115, complete in this genome)
(1) L-Aspartate <=> Iminoaspartate. L-Aspartate + Oxygen <=> Iminoaspartate + Hydrogen peroxide (R00481, EC 1.4.3.16). Catalysed by L-aspartate oxidase: nadB (HU749_008265).
(2) Iminoaspartate <=> Quinolinate. Quinolinate + 2 H2O + Orthophosphate <=> Iminoaspartate + Glycerone phosphate (R04292, EC 2.5.1.72). Catalysed by quinolinate synthase: nadA (HU749_023355).
(3) Quinolinate <=> Nicotinate D-ribonucleotide. Nicotinate D-ribonucleotide + Diphosphate + CO2 <=> Quinolinate + 5-Phospho-alpha-D-ribose 1-diphosphate (R03348, EC 2.4.2.19). Catalysed by nicotinate-nucleotide pyrophosphorylase (carboxylating): nadC (HU749_005220).
(4) Nicotinate D-ribonucleotide <=> Deamino-NAD+. ATP + Nicotinate D-ribonucleotide <=> Diphosphate + Deamino-NAD+ (R03005, EC 2.7.7.18). Catalysed by nicotinate-nucleotide adenylyltransferase: nadD (HU749_026210).
(5) Deamino-NAD+ <=> NAD+. ATP + Deamino-NAD+ + Ammonia <=> AMP + Diphosphate + NAD+ (R00189, EC 6.3.1.5). Catalysed by NAD+ synthase: nadE (HU749_003895).

## Pantothenate biosynthesis, valine/L-aspartate => pantothenate (module M00119, complete in this genome)
(1) L-Valine <=> 3-Methyl-2-oxobutanoic acid. Reaction R01214 (HU749_018170), as in step 5 of module M00019.
(2) 3-Methyl-2-oxobutanoic acid <=> 2-Dehydropantoate. 5,10-Methylenetetrahydrofolate + 3-Methyl-2-oxobutanoic acid + H2O <=> Tetrahydrofolate + 2-Dehydropantoate (R01226, EC 2.1.2.11). Catalysed by 3-methyl-2-oxobutanoate hydroxymethyltransferase: panB (HU749_025360).
(3) 2-Dehydropantoate <=> (R)-Pantoate. (R)-Pantoate + NADP+ <=> 2-Dehydropantoate + NADPH + H+ (R02472, EC 1.1.1.169). Catalysed by 2-dehydropantoate 2-reductase: HU749_009645, HU749_023510.
(4) New starting compound: L-Aspartate <=> beta-Alanine. L-Aspartate <=> beta-Alanine + CO2 (R00489, EC 4.1.1.11). Catalysed by aspartate 1-decarboxylase: HU749_025370.
(5) (R)-Pantoate + beta-Alanine <=> Pantothenate. ATP + (R)-Pantoate + beta-Alanine <=> AMP + Diphosphate + Pantothenate (R02473, EC 6.3.2.1). Catalysed by pantoate--beta-alanine ligase: panC (HU749_025365).

## Coenzyme A biosynthesis, pantothenate => CoA (module M00120, complete in this genome)
(1) Pantothenate <=> D-4'-Phosphopantothenate. ATP + Pantothenate <=> ADP + D-4'-Phosphopantothenate (R03018, EC 2.7.1.33). Catalysed by type III pantothenate kinase: HU749_026990.
(2) D-4'-Phosphopantothenate <=> (R)-4'-Phosphopantothenoyl-L-cysteine. CTP + D-4'-Phosphopantothenate + L-Cysteine <=> CMP + Diphosphate + (R)-4'-Phosphopantothenoyl-L-cysteine (R04231, EC 6.3.2.5). Catalysed by phosphopantothenoylcysteine decarboxylase / phosphopantothenate---cysteine ligase: coaBC (HU749_000110).
(3) (R)-4'-Phosphopantothenoyl-L-cysteine <=> Pantetheine 4'-phosphate. (R)-4'-Phosphopantothenoyl-L-cysteine <=> Pantetheine 4'-phosphate + CO2 (R03269, EC 4.1.1.36). Catalysed by phosphopantothenoylcysteine decarboxylase / phosphopantothenate---cysteine ligase: coaBC.
(4) Pantetheine 4'-phosphate <=> Dephospho-CoA. ATP + Pantetheine 4'-phosphate <=> Diphosphate + Dephospho-CoA (R03035, EC 2.7.7.3). Catalysed by pantetheine-phosphate adenylyltransferase: coaD (HU749_028265).
(5) Dephospho-CoA <=> CoA. ATP + Dephospho-CoA <=> ADP + CoA (R00130, EC 2.7.1.24). Catalysed by dephospho-CoA kinase: coaE (HU749_025425).

## Biotin biosynthesis, pimeloyl-ACP/CoA => biotin (module M00123, complete in this genome)
(1) Pimeloyl-[acyl-carrier protein] <=> 8-Amino-7-oxononanoate. Pimeloyl-[acyl-carrier protein] + L-Alanine <=> 8-Amino-7-oxononanoate + Acyl-carrier protein + CO2 (R10124, EC 2.3.1.47). Catalysed by 8-amino-7-oxononanoate synthase: bioF (HU749_027405).
(2) New starting compound: Pimeloyl-CoA <=> 8-Amino-7-oxononanoate. Pimeloyl-CoA + L-Alanine <=> 8-Amino-7-oxononanoate + CoA + CO2 (R03210, EC 2.3.1.47). Catalysed by 8-amino-7-oxononanoate synthase: bioF.
(3) 8-Amino-7-oxononanoate <=> 7,8-Diaminononanoate. S-Adenosyl-L-methionine + 8-Amino-7-oxononanoate <=> S-Adenosyl-4-methylthio-2-oxobutanoate + 7,8-Diaminononanoate (R03231, EC 2.6.1.62). Catalysed by adenosylmethionine---8-amino-7-oxononanoate aminotransferase: HU749_027975.
(4) 7,8-Diaminononanoate <=> Dethiobiotin. ATP + 7,8-Diaminononanoate + CO2 <=> ADP + Orthophosphate + Dethiobiotin (R03182, EC 6.3.3.3). Catalysed by dethiobiotin synthetase: bioD (HU749_027390).
(5) Dethiobiotin <=> Biotin. Dethiobiotin + Sulfur donor + 2 S-Adenosyl-L-methionine + 2 e- + 2 H+ <=> Biotin + 2 L-Methionine + 2 5'-Deoxyadenosine (R01078, EC 2.8.1.6). Catalysed by biotin synthase: bioB (HU749_027410).

## Homoprotocatechuate degradation, homoprotocatechuate => 2-oxohept-3-enedioate (module M00533, complete in this genome)
(1) 3,4-Dihydroxyphenylacetate <=> 2-Hydroxy-5-carboxymethylmuconate semialdehyde. 3,4-Dihydroxyphenylacetate + Oxygen <=> 2-Hydroxy-5-carboxymethylmuconate semialdehyde (R03303, EC 1.13.11.15). Catalysed by 3,4-dihydroxyphenylacetate 2,3-dioxygenase: hpaD (HU749_016620).
(2) 2-Hydroxy-5-carboxymethylmuconate semialdehyde <=> 5-Carboxymethyl-2-hydroxymuconate. 2-Hydroxy-5-carboxymethylmuconate semialdehyde + NAD+ + H2O <=> 5-Carboxymethyl-2-hydroxymuconate + NADH + H+ (R04418, EC 1.2.1.60). Catalysed by 5-carboxymethyl-2-hydroxymuconic-semialdehyde dehydrogenase: hpaE (HU749_016615).
(3) 5-Carboxymethyl-2-hydroxymuconate <=> 5-Carboxy-2-oxohept-3-enedioate (R04379, EC 5.3.3.10). Catalysed by 5-carboxymethyl-2-hydroxymuconate isomerase: HU749_008395, HU749_016625.
(4) 5-Carboxy-2-oxohept-3-enedioate <=> 2-Hydroxyhepta-2,4-dienedioate. 5-Carboxy-2-oxohept-3-enedioate <=> 2-Hydroxyhepta-2,4-dienedioate + CO2 (R04380, EC 4.1.1.68). Catalysed by 5-oxopent-3-ene-1,2,5-tricarboxylate decarboxylase / 2-hydroxyhepta-2,4-diene-1,7-dioate isomerase: HU749_016605, HU749_016610.
(5) 2-Hydroxyhepta-2,4-dienedioate <=> 2-Oxohept-3-enedioate. 2-Oxohept-3-enedioate <=> 2-Hydroxyhepta-2,4-dienedioate (R04134, EC 5.3.3.-). Catalysed by 5-oxopent-3-ene-1,2,5-tricarboxylate decarboxylase / 2-hydroxyhepta-2,4-diene-1,7-dioate isomerase: HU749_016605, HU749_016610.

## Galactonate degradation, De Ley-Doudoroff pathway, galactonate => glycerate-3P (module M00552, complete in this genome)
(1) D-Galactonate <=> 2-Dehydro-3-deoxy-D-galactonate. D-Galactonate <=> 2-Dehydro-3-deoxy-D-galactonate + H2O (R03033, EC 4.2.1.6). Catalysed by galactonate dehydratase: dgoD (HU749_021220).
(2) 2-Dehydro-3-deoxy-D-galactonate <=> 2-Dehydro-3-deoxy-6-phospho-D-galactonate. ATP + 2-Dehydro-3-deoxy-D-galactonate <=> ADP + 2-Dehydro-3-deoxy-6-phospho-D-galactonate (R03387, EC 2.7.1.58). Catalysed by 2-dehydro-3-deoxygalactonokinase: HU749_021230.
(3) 2-Dehydro-3-deoxy-6-phospho-D-galactonate <=> D-Glyceraldehyde 3-phosphate. 2-Dehydro-3-deoxy-6-phospho-D-galactonate <=> Pyruvate + D-Glyceraldehyde 3-phosphate (R01064, EC 4.1.2.21). Catalysed by 2-dehydro-3-deoxyphosphogalactonate aldolase: HU749_021225.
(4) D-Glyceraldehyde 3-phosphate <=> 3-Phospho-D-glyceroyl phosphate. Reaction R01061 (gap, HU749_010580), as in step 5 of module M00003.
(5) 3-Phospho-D-glyceroyl phosphate <=> 3-Phospho-D-glycerate. Reaction R01512 (HU749_027850), as in step 4 of module M00003.

## Arginine succinyltransferase pathway, arginine => glutamate (module M00879, complete in this genome)
(1) L-Arginine <=> N2-Succinyl-L-arginine. Succinyl-CoA + L-Arginine <=> CoA + N2-Succinyl-L-arginine (R00832, EC 2.3.1.109). Catalysed by arginine N-succinyltransferase: astA (HU749_011080), HU749_011085, astA (HU749_022810), aruF (HU749_022815).
(2) N2-Succinyl-L-arginine <=> N2-Succinyl-L-ornithine. N2-Succinyl-L-arginine + 2 H2O <=> N2-Succinyl-L-ornithine + CO2 + 2 Ammonia (R04189, EC 3.5.3.23). Catalysed by succinylarginine dihydrolase: astB (HU749_022800).
(3) N2-Succinyl-L-ornithine <=> N-Succinyl-L-glutamate 5-semialdehyde. N2-Succinyl-L-ornithine + 2-Oxoglutarate <=> N-Succinyl-L-glutamate 5-semialdehyde + L-Glutamate (R04217, EC 2.6.1.81). Catalysed by succinylornithine aminotransferase: HU749_022820.
(4) N-Succinyl-L-glutamate 5-semialdehyde <=> N-Succinyl-L-glutamate. N-Succinyl-L-glutamate 5-semialdehyde + NAD+ + H2O <=> N-Succinyl-L-glutamate + NADH + H+ (R05049, EC 1.2.1.71). Catalysed by succinylglutamic semialdehyde dehydrogenase: astD (HU749_022805).
(5) N-Succinyl-L-glutamate <=> L-Glutamate. N-Succinyl-L-glutamate + H2O <=> L-Glutamate + Succinate (R00411, EC 3.5.1.96). Catalysed by succinylglutamate desuccinylase: astE (HU749_022790).

## Molybdenum cofactor biosynthesis, GTP => molybdenum cofactor (module M00880, complete in this genome)
(1) GTP <=> (8S)-3',8-Cyclo-7,8-dihydroguanosine 5'-triphosphate. GTP + S-Adenosyl-L-methionine + Reduced acceptor <=> (8S)-3',8-Cyclo-7,8-dihydroguanosine 5'-triphosphate + 5'-Deoxyadenosine + L-Methionine + Acceptor (R09394, EC 4.1.99.22). Catalysed by GTP 3',8-cyclase: moaA (HU749_016940), HU749_021295.
(2) (8S)-3',8-Cyclo-7,8-dihydroguanosine 5'-triphosphate <=> Precursor Z. (8S)-3',8-Cyclo-7,8-dihydroguanosine 5'-triphosphate + H2O <=> Precursor Z + Diphosphate (R11372, EC 4.6.1.17). Catalysed by cyclic pyranopterin monophosphate synthase: moaC (HU749_024115).
(3) Precursor Z <=> Molybdopterin. Precursor Z + 2 Thiocarboxy-[sulfur-carrier protein] <=> Molybdopterin + 2 Sulfur-carrier protein (R09395, EC 2.8.1.12). Catalysed by molybdopterin synthase catalytic subunit: moaE (HU749_024105).
(4) Molybdopterin <=> Adenylated molybdopterin. ATP + Molybdopterin <=> Diphosphate + Adenylated molybdopterin (R09726, EC 2.7.7.75). Catalysed by molybdopterin adenylyltransferase: moaB (HU749_009855), moaB (HU749_017025).
(5) Adenylated molybdopterin <=> Molybdoenzyme molybdenum cofactor. Adenylated molybdopterin + Molybdate <=> Molybdoenzyme molybdenum cofactor + AMP + H2O (R09735, EC 2.10.1.1). Catalysed by molybdopterin molybdotransferase: HU749_009860, HU749_017020.

## Adenine ribonucleotide biosynthesis, IMP => ADP,ATP (module M00049, complete in this genome)
(1) IMP <=> N6-(1,2-Dicarboxyethyl)-AMP. GTP + IMP + L-Aspartate <=> GDP + Orthophosphate + N6-(1,2-Dicarboxyethyl)-AMP (R01135, EC 6.3.4.4). Catalysed by adenylosuccinate synthase: HU749_003780.
(2) N6-(1,2-Dicarboxyethyl)-AMP <=> AMP. N6-(1,2-Dicarboxyethyl)-AMP <=> Fumarate + AMP (R01083, EC 4.3.2.2). Catalysed by adenylosuccinate lyase: purB.
(3) AMP <=> ADP. ATP + AMP <=> 2 ADP (R00127, EC 2.7.4.3). Catalysed by adenylate kinase: adk (HU749_006410).
(4) ADP <=> ATP. ATP + NDP <=> ADP + Nucleoside triphosphate (R00331, EC 2.7.4.6). Catalysed by nucleoside-diphosphate kinase: ndk.

## CMP-KDO biosynthesis, ribulose-5P => CMP-KDO (module M00063, complete in this genome)
(1) D-Ribulose 5-phosphate <=> D-Arabinose 5-phosphate. D-Arabinose 5-phosphate <=> D-Ribulose 5-phosphate (R01530, EC 5.3.1.13). Catalysed by arabinose-5-phosphate isomerase: HU749_005570.
(2) D-Arabinose 5-phosphate <=> 3-Deoxy-D-manno-octulosonate 8-phosphate. 3-Deoxy-D-manno-octulosonate 8-phosphate + Orthophosphate <=> Phosphoenolpyruvate + D-Arabinose 5-phosphate + H2O (R03254, EC 2.5.1.55). Catalysed by 2-dehydro-3-deoxyphosphooctonate aldolase (KDO 8-P synthase): kdsA (HU749_006655).
(3) 3-Deoxy-D-manno-octulosonate 8-phosphate <=> 3-Deoxy-D-manno-octulosonate. 3-Deoxy-D-manno-octulosonate 8-phosphate + H2O <=> 3-Deoxy-D-manno-octulosonate + Orthophosphate (R03350, EC 3.1.3.45). Catalysed by 3-deoxy-D-manno-octulosonate 8-phosphate phosphatase (KDO 8-P phosphatase): HU749_005565.
(4) 3-Deoxy-D-manno-octulosonate <=> CMP-3-deoxy-D-manno-octulosonate. CTP + 3-Deoxy-D-manno-octulosonate <=> Diphosphate + CMP-3-deoxy-D-manno-octulosonate (R03351, EC 2.7.7.38). Catalysed by 3-deoxy-manno-octulosonate cytidylyltransferase (CMP-KDO synthetase): kdsB (HU749_021425).

## Entner-Doudoroff pathway, glucose-6P => glyceraldehyde-3P + pyruvate (module M00008, complete in this genome)
(1) beta-D-Glucose 6-phosphate <=> D-Glucono-1,5-lactone 6-phosphate. Reaction R02736 (zwf), as in step 1 of module M00004.
(2) D-Glucono-1,5-lactone 6-phosphate <=> 6-Phospho-D-gluconate. Reaction R02035 (pgl, HU749_011990, HU749_017540), as in step 2 of module M00004.
(3) 6-Phospho-D-gluconate <=> 2-Dehydro-3-deoxy-6-phospho-D-gluconate. 6-Phospho-D-gluconate <=> 2-Dehydro-3-deoxy-6-phospho-D-gluconate + H2O (R02036, EC 4.2.1.12). Catalysed by phosphogluconate dehydratase: edd (HU749_007605).
(4) 2-Dehydro-3-deoxy-6-phospho-D-gluconate <=> D-Glyceraldehyde 3-phosphate + Pyruvate (R05605, EC 4.1.2.14). Catalysed by 2-dehydro-3-deoxyphosphogluconate aldolase / (4S)-4-hydroxy-2-oxoglutarate aldolase: HU749_007675.

## Assimilatory sulfate reduction, sulfate => H2S (module M00176, complete in this genome)
(1) Sulfate <=> Adenylyl sulfate. ATP + Sulfate <=> Diphosphate + Adenylyl sulfate (R00529, EC 2.7.7.4). Catalysed by bifunctional enzyme CysN/CysC: cysN (HU749_024865); sulfate adenylyltransferase subunit 2: cysD (HU749_024870).
(2) Adenylyl sulfate <=> 3'-Phosphoadenylyl sulfate. ATP + Adenylyl sulfate <=> ADP + 3'-Phosphoadenylyl sulfate (R00509, EC 2.7.1.25). Catalysed by adenylylsulfate kinase: cysC (HU749_003555); bifunctional enzyme CysN/CysC: cysN.
(3) 3'-Phosphoadenylyl sulfate <=> Sulfite. Thioredoxin + 3'-Phosphoadenylyl sulfate <=> Thioredoxin disulfide + Sulfite + Adenosine 3',5'-bisphosphate (R02021, EC 1.8.4.8). Catalysed by phosphoadenosine phosphosulfate reductase: HU749_020850.
(4) Sulfite <=> Hydrogen sulfide. Hydrogen sulfide + 3 NADP+ + 3 H2O <=> Sulfite + 3 NADPH + 3 H+ (R00858, EC 1.8.1.2). Catalysed by sulfite reductase (NADPH) flavoprotein alpha-component: HU749_005275; sulfite reductase (NADPH) hemoprotein beta-component: HU749_011510.

## Glycine cleavage system (module M00621, complete in this genome)
(1) Glycine + Lipoylprotein <=> [Protein]-S8-aminomethyldihydrolipoyllysine + CO2 (R03425, EC 1.4.4.2). Catalysed by glycine cleavage system P protein (glycine dehydrogenase): gcvP (HU749_023330).
(2) [Protein]-S8-aminomethyldihydrolipoyllysine + Tetrahydrofolate <=> Dihydrolipoylprotein + 5,10-Methylenetetrahydrofolate + Ammonia (R04125, EC 2.1.2.10). Catalysed by glycine cleavage system T protein (aminomethyltransferase): HU749_012825, HU749_012840, gcvT (HU749_023340), gcvT (HU749_028710).
(3) Dihydrolipoylprotein <=> Lipoylprotein. Dihydrolipoylprotein + NAD+ <=> Lipoylprotein + NADH + H+ (R03815, EC 1.8.1.4). Catalysed by dihydrolipoyl dehydrogenase: lpdA.
(4) From the substrate of step 2: Glycine + Tetrahydrofolate <=> Ammonia + 5,10-Methylenetetrahydrofolate. Glycine + Tetrahydrofolate + NAD+ <=> 5,10-Methylenetetrahydrofolate + Ammonia + CO2 + NADH + H+ (R01221, EC 1.4.1.27). Catalysed by glycine cleavage system P protein (glycine dehydrogenase): gcvP; dihydrolipoyl dehydrogenase: lpdA; glycine cleavage system T protein (aminomethyltransferase): HU749_012825, HU749_012840, gcvT; glycine cleavage system H protein: gcvH (HU749_023325), gcvH (HU749_028705).

## Dissimilatory nitrate reduction, nitrate => ammonia (module M00530, complete in this genome)
(1) Nitrate <=> Nitrite. Reaction R00798 (HU749_016965, narH, HU749_010055, narI, napA, HU749_012180), as in step 1 of module M00529. Alternatively: Nitrate + Hydroquinone <=> Nitrite + Quinone + H2O (R09497, EC 1.7.5.1). Catalysed by nitrate reductase / nitrite oxidoreductase, alpha subunit: HU749_016965; nitrate reductase / nitrite oxidoreductase, beta subunit: narH; nitrate reductase gamma subunit: narI. Alternatively: Reaction R03071 (napA), as in the alternative to step 1 of module M00529.
(2) Nitrite <=> Ammonia. Ammonia + 3 NAD+ + 2 H2O <=> Nitrite + 3 NADH + 3 H+ (R00787, EC 1.7.1.15, 1.7.1.4). Catalysed by nitrite reductase (NADH) large subunit: nirB (HU749_016045); nitrite reductase (NADH) small subunit: nirD (HU749_016040); nitrite reductase [NAD(P)H] small subunit: nirD (HU749_010060); nitrite reductase [NAD(P)H] large subunit: nirB (HU749_010065).

## Leucine biosynthesis, 2-oxoisovalerate => 2-oxoisocaproate (module M00432, complete in this genome)
(1) 3-Methyl-2-oxobutanoic acid + Acetyl-CoA <=> alpha-Isopropylmalate. alpha-Isopropylmalate + CoA <=> Acetyl-CoA + 3-Methyl-2-oxobutanoic acid + H2O (R01213, EC 2.3.3.13). Catalysed by 2-isopropylmalate synthase: leuA (HU749_004800), leuA (HU749_006060).
(2) alpha-Isopropylmalate => (2R,3S)-3-Isopropylmalate. alpha-Isopropylmalate <=> 2-Isopropylmaleate + H2O (R03968, EC 4.2.1.33). Catalysed by 3-isopropylmalate/(R)-2-methylmalate dehydratase large subunit: leuC (HU749_020255); 3-isopropylmalate/(R)-2-methylmalate dehydratase small subunit: leuD (HU749_020250). Then: (2R,3S)-3-Isopropylmalate <=> 2-Isopropylmaleate + H2O (R04001, EC 4.2.1.33). Catalysed by 3-isopropylmalate/(R)-2-methylmalate dehydratase large subunit: leuC; 3-isopropylmalate/(R)-2-methylmalate dehydratase small subunit: leuD.
(3) (2R,3S)-3-Isopropylmalate <=> 4-Methyl-2-oxopentanoate. (2R,3S)-3-Isopropylmalate + NAD+ <=> (2S)-2-Isopropyl-3-oxosuccinate + NADH + H+ (R04426, EC 1.1.1.85). Catalysed by 3-isopropylmalate dehydrogenase: leuB (HU749_020240). Then: 4-Methyl-2-oxopentanoate + CO2 <=> (2S)-2-Isopropyl-3-oxosuccinate (R01652). Non-enzymatic.

## Fatty acid biosynthesis, initiation (module M00082, complete in this genome)
(1) Acetyl-CoA <=> Malonyl-CoA. ATP + Acetyl-CoA + HCO3- <=> ADP + Orthophosphate + Malonyl-CoA (R00742, EC 6.4.1.2). Catalysed by acetyl-CoA carboxylase, biotin carboxylase subunit: accC (HU749_004240); acetyl-CoA carboxylase carboxyl transferase subunit alpha: HU749_006640; acetyl-CoA carboxylase carboxyl transferase subunit beta: accD (HU749_020210); acetyl-CoA carboxylase biotin carboxyl carrier protein: accB (HU749_004245); acetyl-CoA/propionyl-CoA/long-chain acyl-CoA carboxylase, biotin carboxylase, biotin carboxyl carrier protein: HU749_025960.
(2) Malonyl-CoA <=> Malonyl-[acyl-carrier protein]. Malonyl-CoA + Acyl-carrier protein <=> CoA + Malonyl-[acyl-carrier protein] (R01626, EC 2.3.1.39). Catalysed by [acyl-carrier-protein] S-malonyltransferase: fabD (HU749_021350).
(3) From the substrate of step 1: Acetyl-CoA <=> Acetyl-[acyl-carrier protein]. Reaction R01624. No gene is listed for this step.
(4) Acetyl-[acyl-carrier protein] + Malonyl-[acyl-carrier protein] <=> Acetoacetyl-[acp]. Reaction R04355 (HU749_003265, HU749_015715, fabB, HU749_003250, fabF), as in step 1 of module M00083.
Alternative to steps 3-4: Acetyl-CoA + Malonyl-[acyl-carrier protein] <=> Acetoacetyl-[acp]. Acetyl-CoA + Malonyl-[acyl-carrier protein] <=> Acetoacetyl-[acp] + CoA + CO2 (R10707, EC 2.3.1.180). Catalysed by 3-oxoacyl-[acyl-carrier-protein] synthase III: HU749_008925.

## dTDP-L-Rha biosynthesis, Glc-1P => dTDP-L-Rha (module M00793, complete in this genome)
(1) D-Glucose 1-phosphate <=> dTDP-glucose. dTTP + D-Glucose 1-phosphate <=> Diphosphate + dTDP-glucose (R02328, EC 2.7.7.24). Catalysed by glucose-1-phosphate thymidylyltransferase: rfbA (HU749_002470).
(2) dTDP-glucose <=> dTDP-4-oxo-6-deoxy-D-glucose. dTDP-glucose <=> dTDP-4-oxo-6-deoxy-D-glucose + H2O (R06513, EC 4.2.1.46). Catalysed by dTDP-glucose 4,6-dehydratase: rfbB (HU749_002475).
(3) dTDP-4-oxo-6-deoxy-D-glucose <=> dTDP-4-dehydro-beta-L-rhamnose (R06514, EC 5.1.3.13). Catalysed by dTDP-4-dehydrorhamnose 3,5-epimerase: rfbC (HU749_002465), HU749_008895.
(4) dTDP-4-dehydro-beta-L-rhamnose <=> dTDP-L-rhamnose. dTDP-L-rhamnose + NADP+ <=> dTDP-4-dehydro-beta-L-rhamnose + NADPH + H+ (R02777, EC 1.1.1.133). Catalysed by dTDP-4-dehydrorhamnose reductase: rfbD (HU749_002460), HU749_026665.

## Lipoic acid biosynthesis, plants and bacteria, octanoyl-ACP => dihydrolipoyl-E2/H (module M00881, complete in this genome)
(1) Octanoyl-[acp] <=> [Lipoyl-carrier protein E2]-N6-octanoyl-L-lysine. Octanoyl-[acp] + Lipoyl-carrier protein E2 <=> [Lipoyl-carrier protein E2]-N6-octanoyl-L-lysine + Acyl-carrier protein (R12427, EC 2.3.1.181). Catalysed by lipoyl(octanoyl) transferase: lipB (HU749_026165).
(2) [Lipoyl-carrier protein E2]-N6-octanoyl-L-lysine <=> Enzyme N6-(dihydrolipoyl)lysine. [Lipoyl-carrier protein E2]-N6-octanoyl-L-lysine + [Fe-S] cluster scaffold protein carrying a [4Fe-4S]2+ cluster + 2 S-Adenosyl-L-methionine + 2 Reduced [2Fe-2S] ferredoxin + 8 H+ <=> Enzyme N6-(dihydrolipoyl)lysine + [Fe-S] cluster scaffold protein + 2 Hydrogen sulfide + 4 Fe2+ + 2 L-Methionine + 2 5'-Deoxyadenosine + 2 Oxidized [2Fe-2S] ferredoxin (R12423, EC 2.8.1.8). Catalysed by lipoyl synthase: lipA (HU749_026160).
(3) From the substrate of step 1: Octanoyl-[acp] <=> [Glycine cleavage system H]-N6-octanoyl-L-lysine. Octanoyl-[acp] + Glycine cleavage system H <=> [Glycine cleavage system H]-N6-octanoyl-L-lysine + Acyl-carrier protein (R12428, EC 2.3.1.181). Catalysed by lipoyl(octanoyl) transferase: lipB.
(4) [Glycine cleavage system H]-N6-octanoyl-L-lysine <=> Dihydrolipoylprotein. [Glycine cleavage system H]-N6-octanoyl-L-lysine + [Fe-S] cluster scaffold protein carrying a [4Fe-4S]2+ cluster + 2 S-Adenosyl-L-methionine + 2 Reduced [2Fe-2S] ferredoxin + 8 H+ <=> Dihydrolipoylprotein + [Fe-S] cluster scaffold protein + 2 Hydrogen sulfide + 4 Fe2+ + 2 L-Methionine + 2 5'-Deoxyadenosine + 2 Oxidized [2Fe-2S] ferredoxin (R12424, EC 2.8.1.8). Catalysed by lipoyl synthase: lipA.

## Hydroxyproline degradation, trans-4-hydroxy-L-proline => 2-oxoglutarate (module M00948, complete in this genome)
(1) Hydroxyproline <=> cis-4-Hydroxy-D-proline (R03296, EC 5.1.1.8). Catalysed by 4-hydroxyproline epimerase: HU749_017205.
(2) cis-4-Hydroxy-D-proline <=> 1-Pyrroline-4-hydroxy-2-carboxylate. cis-4-Hydroxy-D-proline + Acceptor <=> 1-Pyrroline-4-hydroxy-2-carboxylate + Reduced acceptor (R11428, EC 1.5.99.-). Catalysed by D-hydroxyproline dehydrogenase subunit beta: HU749_017210; D-hydroxyproline dehydrogenase subunit alpha: HU749_017220; D-hydroxyproline dehydrogenase subunit gamma: HU749_017215.
(3) 1-Pyrroline-4-hydroxy-2-carboxylate <=> 2,5-Dioxopentanoate. 1-Pyrroline-4-hydroxy-2-carboxylate + H2O <=> 2,5-Dioxopentanoate + Ammonia (R02280, EC 3.5.4.22). Catalysed by 1-pyrroline-4-hydroxy-2-carboxylate deaminase: HU749_017260.
(4) 2,5-Dioxopentanoate <=> 2-Oxoglutarate. 2,5-Dioxopentanoate + NADP+ + H2O <=> 2-Oxoglutarate + NADPH + H+ (R00264, EC 1.2.1.26, 1.2.1.3). Catalysed by aldehyde dehydrogenase (NAD+): HU749_012075, HU749_013315, HU749_018670, HU749_019385; 2,5-dioxopentanoate dehydrogenase: HU749_017550.

## Guanine ribonucleotide degradation, GMP => Urate (module M00959, complete in this genome)
(1) GMP <=> Guanosine. GMP + H2O <=> Guanosine + Orthophosphate (R01227, EC 3.1.3.5, 3.1.3.-). Catalysed by 5'-nucleotidase: HU749_009650; 5'/3'-nucleotidase: surE; GMP/IMP 5'-nucleotidase: yrfG.
(2) Guanosine <=> Guanine. Guanosine + Orthophosphate <=> Guanine + alpha-D-Ribose 1-phosphate (R02147, EC 2.4.2.1). Catalysed by purine-nucleoside/S-methyl-5'-thioadenosine phosphorylase / adenosine deaminase: pgeF; purine/pyrimidine-nucleoside phosphorylase: HU749_009900.
(3) Guanine <=> Xanthine. Guanine + H2O <=> Xanthine + Ammonia (R01676, EC 3.5.4.3). Catalysed by guanine deaminase: guaD (HU749_010275).
(4) Xanthine <=> Urate. Reaction R02103 (HU749_025830, HU749_025835, xdhA, xdhB, HU749_025840), as in step 7 of module M00958.

## Ectoine degradation, ectoine => aspartate (module M00919, complete in this genome)
(1) Ectoine <=> N(alpha)-Acetyl-L-2,4-diaminobutyrate. Ectoine + H2O <=> N(alpha)-Acetyl-L-2,4-diaminobutyrate (R09800, EC 3.5.4.44). Catalysed by ectoine hydrolase: doeA (HU749_024495).
(2) N(alpha)-Acetyl-L-2,4-diaminobutyrate <=> L-2,4-Diaminobutanoate. N(alpha)-Acetyl-L-2,4-diaminobutyrate + H2O <=> L-2,4-Diaminobutanoate + Acetate (R09801, EC 3.5.1.125). Catalysed by N2-acetyl-L-2,4-diaminobutanoate deacetylase: doeB (HU749_024490).
(3) L-2,4-Diaminobutanoate <=> L-Aspartate 4-semialdehyde. L-Glutamate + L-Aspartate 4-semialdehyde <=> 2-Oxoglutarate + L-2,4-Diaminobutanoate (R06977, EC 2.6.1.76). Catalysed by diaminobutyrate-2-oxoglutarate transaminase: HU749_009985, HU749_013530; L-2,4-diaminobutyrate transaminase: HU749_024475.
(4) L-Aspartate 4-semialdehyde <=> L-Aspartate. L-Aspartate 4-semialdehyde + NAD+ + H2O <=> L-Aspartate + NADH + H+ (R09805, EC 1.2.1.-). Catalysed by aspartate-semialdehyde dehydrogenase: HU749_024480.

## UDP-MurNAc biosynthesis, anhMurNAc => UDP-MurNAc (module M00996, complete in this genome)
(1) 1,6-Anhydro-N-acetyl-beta-muramate <=> N-Acetylmuramic acid 6-phosphate. ATP + 1,6-Anhydro-N-acetyl-beta-muramate + H2O <=> ADP + N-Acetylmuramic acid 6-phosphate (R12755, EC 2.7.1.170). Catalysed by anhydro-N-acetylmuramic acid kinase: HU749_027035.
(2) N-Acetylmuramic acid 6-phosphate <=> N-Acetylmuramate. N-Acetylmuramic acid 6-phosphate + H2O <=> N-Acetylmuramate + Orthophosphate (R11785, EC 3.1.3.105). Catalysed by N-acetyl-D-muramate 6-phosphate phosphatase: mupP (HU749_009320).
(3) N-Acetylmuramate <=> N-Acetylmuramic acid alpha-1-phosphate. N-Acetylmuramate + ATP <=> N-Acetylmuramic acid alpha-1-phosphate + ADP (R11024, EC 2.7.1.221). Catalysed by N-acetylmuramate 1-kinase: HU749_027175.
(4) N-Acetylmuramic acid alpha-1-phosphate <=> UDP-N-acetylmuramate. N-Acetylmuramic acid alpha-1-phosphate + UTP <=> UDP-N-acetylmuramate + Diphosphate (R11025, EC 2.7.7.99). Catalysed by N-acetyl-alpha-D-muramate 1-phosphate uridylyltransferase: HU749_027170.

## Serine biosynthesis, glycerate-3P => serine (module M00020, complete in this genome)
(1) 3-Phospho-D-glycerate <=> 3-Phosphonooxypyruvate. 3-Phospho-D-glycerate + NAD+ <=> 3-Phosphonooxypyruvate + NADH + H+ (R01513, EC 1.1.1.95). Catalysed by D-3-phosphoglycerate dehydrogenase / 2-oxoglutarate reductase: serA (HU749_002220).
(2) 3-Phosphonooxypyruvate <=> O-Phospho-L-serine. O-Phospho-L-serine + 2-Oxoglutarate <=> 3-Phosphonooxypyruvate + L-Glutamate (R04173, EC 2.6.1.52). Catalysed by phosphoserine aminotransferase: serC.
(3) O-Phospho-L-serine <=> L-Serine. O-Phospho-L-serine + H2O <=> L-Serine + Orthophosphate (R00582, EC 3.1.3.3). Catalysed by phosphoserine phosphatase: serB (HU749_003675); phosphoserine / homoserine phosphotransferase: thrH.

## Phenylalanine biosynthesis, chorismate => phenylpyruvate => phenylalanine (module M00024, complete in this genome)
(1) Chorismate <=> Prephenate (R01715, EC 5.4.99.5). Catalysed by chorismate mutase: HU749_002795; chorismate mutase / prephenate dehydratase: pheA (HU749_009350).
(2) Prephenate <=> Phenylpyruvate. Prephenate <=> Phenylpyruvate + H2O + CO2 (R01373, EC 4.2.1.51, 4.2.1.91). Catalysed by cyclohexadienyl dehydratase: HU749_016545; chorismate mutase / prephenate dehydratase: pheA.
(3) Phenylpyruvate <=> L-Phenylalanine. L-Phenylalanine + 2-Oxoglutarate <=> Phenylpyruvate + L-Glutamate (R00694, EC 2.6.1.1, 2.6.1.57, 2.6.1.9). Catalysed by aspartate aminotransferase: HU749_008825; histidinol-phosphate aminotransferase: hisC; aromatic-amino-acid transaminase: HU749_020325.

## Tyrosine biosynthesis, chorismate => arogenate => tyrosine (module M00040, complete in this genome)
(1) Chorismate <=> Prephenate. Reaction R01715 (HU749_002795, pheA), as in step 1 of module M00024.
(2) Prephenate <=> L-Arogenate. Oxaloacetate + L-Arogenate <=> L-Aspartate + Prephenate (R01731, EC 2.6.1.57). Catalysed by aromatic-amino-acid transaminase: HU749_020325.
(3) L-Arogenate <=> L-Tyrosine. L-Arogenate + NAD+ <=> L-Tyrosine + CO2 + NADH + H+ (R00732, EC 1.3.1.43). Catalysed by cyclohexadieny/prephenate dehydrogenase / 3-phosphoshikimate 1-carboxyvinyltransferase: HU749_009360.

## Proline biosynthesis, glutamate => proline (module M00015, complete in this genome)
(1) L-Glutamate <=> L-Glutamyl 5-phosphate. ATP + L-Glutamate <=> ADP + L-Glutamyl 5-phosphate (R00239, EC 2.7.2.11). Catalysed by glutamate 5-kinase: proB (HU749_025635).
(2) L-Glutamyl 5-phosphate <=> L-Glutamate 5-semialdehyde. L-Glutamate 5-semialdehyde + Orthophosphate + NADP+ <=> L-Glutamyl 5-phosphate + NADPH + H+ (R03313, EC 1.2.1.41). Catalysed by glutamate-5-semialdehyde dehydrogenase: HU749_026215.
(3) L-Glutamate 5-semialdehyde <=> (S)-1-Pyrroline-5-carboxylate. L-Glutamate 5-semialdehyde <=> (S)-1-Pyrroline-5-carboxylate + H2O (R03314). Non-enzymatic.
(4) (S)-1-Pyrroline-5-carboxylate <=> L-Proline. L-Proline + NADP+ <=> (S)-1-Pyrroline-5-carboxylate + NADPH + H+ (R01251, EC 1.5.1.2). Catalysed by pyrroline-5-carboxylate reductase: HU749_019300, HU749_028130.

## UDP-Glc biosynthesis, Glc => UDP-Glc (module M00549, complete in this genome)
(1) alpha-D-Glucose <=> alpha-D-Glucose 6-phosphate. ATP + alpha-D-Glucose <=> ADP + alpha-D-Glucose 6-phosphate (R01786, EC 2.7.1.2). Catalysed by glucokinase: HU749_007610.
(2) alpha-D-Glucose 6-phosphate <=> D-Glucose 1-phosphate. D-Glucose 1-phosphate <=> alpha-D-Glucose 6-phosphate (R00959, EC 5.4.2.2). Catalysed by phosphoglucomutase: pgm (HU749_015075); phosphomannomutase / phosphoglucomutase: HU749_000120.
(3) D-Glucose 1-phosphate <=> UDP-glucose. UTP + D-Glucose 1-phosphate <=> Diphosphate + UDP-glucose (R00289, EC 2.7.7.9). Catalysed by UTP--glucose-1-phosphate uridylyltransferase: galU (HU749_018310).

## Betaine biosynthesis, choline => betaine (module M00555, complete in this genome)
(1) Choline <=> Betaine aldehyde. Choline + Acceptor <=> Betaine aldehyde + Reduced acceptor (R01025, EC 1.1.99.1). Catalysed by choline dehydrogenase: betA (HU749_027745).
